AGORA2 Bacillus cereus VDM034: Glutathione metabolism
Organism: Bacillus cereus VDM034
8 reactions and 13 genes.

reaction | equation | compartment | EC | gene rule | PMID
Alanyl Aminopeptidase (Cys-Gly) | L-cysteinylglycine + Water => L-cysteine + Glycine | cytosol | 3.4.11.1, 3.4.11.2, 3.4.11.23, 3.4.13.-, 3.4.13.18 | (IKO_RS05305 or IKO_RS25940 or IKO_RS22775 or WP_002189019.1) or IKO_RS20685 or (IKO_RS17205 or IKO_RS15555) or IKO_RS09220 | -
Gamma-Glutamylcysteine Synthetase | ATP + L-cysteine + L-glutamate => ADP + gamma-L-Glutamyl-L-cysteine + proton + hydrogenphosphate | cytosol | 6.3.2.2 | - | -
Glutathione Synthetase | ATP + gamma-L-Glutamyl-L-cysteine + Glycine => ADP + Reduced glutathione + proton + hydrogenphosphate | cytosol | 6.3.2.3 | - | -
Glutathione: 15-HPETE oxidoreductase | 15(S)-HPETE(1-) + 2 Reduced glutathione <=> Oxidized glutathione + Water + (15S)-15-Hydroxy-5,8,11-cis-13-trans-eicosatetraenoate | cytosol | - | WP_002135920.1 | -
Glutathione Peroxidase | 2 Reduced glutathione + Hydrogen peroxide => Oxidized glutathione + 2 Water | cytosol | 1.11.1.9 | WP_002135920.1 or WP_002135920.1 | -
5-Oxoproline Amidohydrolase (ATP-Hydrolysing) (Ir) | 5-oxoprolinate + ATP + 2 Water => ADP + L-glutamate + proton + hydrogenphosphate | cytosol | 3.5.2.9 | WP_002016350.1 or IKO_RS22820 | -
Gamma-glutamyltransferase | L-cysteinylglycine + L-glutamate => Reduced glutathione + Water | cytosol | 2.3.2.2 | - | -
trypanothione:hydroperoxide oxidoreductase | N1,N8-Bis(glutathionyl)spermidine + Hydroperoxide <=> Water + ROH + Trypanothione disulfide | cytosol | - | WP_002029647.1 or WP_000924420.1 | -

Genes: IKO_RS05305, IKO_RS25940, IKO_RS22775, WP_002189019.1, IKO_RS20685, IKO_RS17205, IKO_RS15555, IKO_RS09220, WP_002135920.1, WP_002016350.1, IKO_RS22820, WP_002029647.1, WP_000924420.1